Biosynthesis of vancomycin group antibiotics in Leuconostoc gasicomitatum (strain DSM 15947 / CECT 5767 / JCM 12535 / LMG 18811 / TB1-10)
Subsystem of Path2Models BMID000000140265, a genome-scale metabolic model of Leuconostoc gasicomitatum (strain DSM 15947 / CECT 5767 / JCM 12535 / LMG 18811 / TB1-10). It holds 1 reaction and 1 gene.
The model assigns no subsystems; reactions are grouped by the KEGG pathway of their KEGG reaction, so a group may be only a fragment of its pathway. Arrows are two-way because the pipeline did not curate directions.

- H2O + dTDP-4-dehydro-6-deoxy-alpha-D-glucose <=> dTDP-alpha-D-glucose in the intracellular. dTDPglucose 4,6-hydro-lyase (EC 4.2.1.46), encoded by MetaCyc_GHH1_1232_MONOMER.